Cardiolipin Biosynthesis CL(i-15:0/21:0/21:0/21:0) (SMP0339602, PW345340)

Organism: Mus musculus
Category: Metabolite Pathway / Metabolic
Propagated by homology from PW254942

Description:
Cardiolipin (CL) is an important component of the inner mitochondrial membrane where it constitutes about 20% of the total lipid composition. It is essential for the optimal function of numerous enzymes that are involved in mitochondrial energy metabolism (Wikipedia). Cardiolipin biosynthesis occurs mainly in the mitochondria, but there also exists an alternative synthesis route for CDP-diacylglycerol that takes place in the endoplasmic reticulum. This second route may supplement this pathway. All membrane-localized enzymes are coloured dark green in the image. First, dihydroxyacetone phosphate (or glycerone phosphate) from glycolysis is used by the cytosolic enzyme glycerol-3-phosphate dehydrogenase [NAD(+)] to synthesize sn-glycerol 3-phosphate. Second, the mitochondrial outer membrane enzyme glycerol-3-phosphate acyltransferase esterifies an acyl-group to the sn-1 position of sn-glycerol 3-phosphate to form 1-acyl-sn-glycerol 3-phosphate (lysophosphatidic acid or LPA). Third, the enzyme 1-acyl-sn-glycerol-3-phosphate acyltransferase converts LPA into phosphatidic acid (PA or 1,2-diacyl-sn-glycerol 3-phosphate) by esterifying an acyl-group to the sn-2 position of the glycerol backbone. PA is then transferred to the inner mitochondrial membrane to continue cardiolipin synthesis. Fourth, magnesium-dependent phosphatidate cytidylyltransferase catalyzes the conversion of PA into CDP-diacylglycerol. Fifth, CDP-diacylglycerol--glycerol-3-phosphate 3-phosphatidyltransferase synthesizes phosphatidylglycerophosphate (PGP). Sixth, phosphatidylglycerophosphatase and protein-tyrosine phosphatase dephosphorylates PGP to form phosphatidylglycerol (PG). Last, cardiolipin synthase catalyzes the synthesis of cardiolipin by transferring a phosphatidyl group from a second CDP-diacylglycerol to PG. It requires a divalent metal cation cofactor.

Reactions among these elements:
1. Dihydroxyacetone phosphate + NADH => Glycerol 3-phosphate + NAD; enzyme: Glycerol-3-phosphate dehydrogenase [NAD(+)], cytoplasmic (Gpd1)
2. Isopentadecanoyl-CoA + Glycerol 3-phosphate => Coenzyme A + LysoPA(i-15:0/0:0); enzyme: Glycerol-3-phosphate acyltransferase

Proteins:
Glycerol-3-phosphate dehydrogenase [NAD(+)], cytoplasmic (Gpd1, P13707); Glycerol-3-phosphate dehydrogenase [NAD(+)], cytoplasmic (Gpd1, Q5DTS5); 1-Acyl-sn-glycerol-3-phosphate acyltransferase epsilon (Agpat5, Q9D1E8); 1-acyl-sn-glycerol-3-phosphate acyltransferase epsilon (Agpat5, Q8CGN6); Phosphatidate cytidylyltransferase 2 (Cds2, Q99L43); Phosphatidate cytidylyltransferase 2 (Cds2, Q6NSU1); CDP-diacylglycerol--glycerol-3-phosphate 3-phosphatidyltransferase, mitochondrial (Pgs1, Q8BHF7); CDP-diacylglycerol--glycerol-3-phosphate 3-phosphatidyltransferase, mitochondrial (Pgs1, Q8R4R7); Phosphatidylglycerophosphatase and protein-tyrosine phosphatase 1 (Ptpmt1, Q66GT5); Phosphatidylglycerophosphatase and protein-tyrosine phosphatase 1 (Ptpmt1, Q9D622); Glycerol-3-phosphate acyltransferase; Cardiolipin synthase

Genes in the diagram:
Gpam, Crls1

Metabolites:
Coenzyme A; Cytidine monophosphate; Cytidine triphosphate; Dihydroxyacetone phosphate; Glycerol 3-phosphate; Heneicosanoyl-CoA; Hydrogen Ion; Isopentadecanoyl-CoA; LysoPA(i-15:0/0:0); NAD; NADH; PG(16:0/16:0); Phosphate; Pyrophosphate; Water

References:
PMID 3027100, PMID 3755721, PMID 3015943, PMID 1721057, PMID 16682971, PMID 16141072